A KEGG organism pathway
Organism: Rhodococcus sp. B7740 (Prokaryotes > Bacteria > Actinomycetota > Rhodococcus)
Projected from a reference pathway through KEGG orthologs, so not all of it need apply to this organism.

Reactions
L-Glutamate => gamma-L-Glutamyl-L-cysteine. ATP + L-Glutamate + L-Cysteine <=> ADP + Orthophosphate + gamma-L-Glutamyl-L-cysteine (R00894, EC 6.3.2.2). Catalysed by glutamate---cysteine ligase: NY08_2333; glutamate---cysteine ligase / carboxylate-amine ligase: NY08_4575.
5-Oxoproline => L-Glutamate. ATP + 5-Oxoproline + 2 H2O <=> ADP + Orthophosphate + L-Glutamate (R00251, EC 3.5.2.9). Catalysed by 5-oxoprolinase (ATP-hydrolysing) subunit A: NY08_4444.
Glutathione => Glutathione disulfide. Hydrogen peroxide + 2 Glutathione <=> Glutathione disulfide + 2 H2O (R00274, EC 1.11.1.9). Catalysed by glutathione peroxidase: NY08_2660.
Glutathione => Cys-Gly + L-Glutamate. Glutathione + H2O <=> Cys-Gly + L-Glutamate (R00494, EC 3.4.19.13). Catalysed by gamma-glutamyltranspeptidase / glutathione hydrolase: NY08_3520.
Cys-Gly => Glycine + L-Cysteine. Cys-Gly + H2O <=> L-Cysteine + Glycine (R00899, EC 3.4.11.1, 3.4.11.2). Catalysed by leucyl aminopeptidase: NY08_638; aminopeptidase N: NY08_373, NY08_4786.
Glutathione + L-Amino acid => (5-L-Glutamyl)-L-amino acid + Cys-Gly. Glutathione + L-Amino acid <=> Cys-Gly + (5-L-Glutamyl)-L-amino acid (R01262, EC 2.3.2.2). Catalysed by gamma-glutamyltranspeptidase / glutathione hydrolase: NY08_3520.
R-S-Glutathione => R-S-Cysteinylglycine + L-Glutamate. R-S-Glutathione + H2O <=> R-S-Cysteinylglycine + L-Glutamate (R03916, EC 2.3.2.2). Catalysed by gamma-glutamyltranspeptidase / glutathione hydrolase: NY08_3520.
R-S-Cysteinylglycine => S-Substituted L-cysteine + Glycine. R-S-Cysteinylglycine + H2O <=> S-Substituted L-cysteine + Glycine (R04951, EC 3.4.11.1, 3.4.11.2). Catalysed by leucyl aminopeptidase: NY08_638; aminopeptidase N: NY08_373, NY08_4786.
NADP+ => NADPH. Isocitrate + NADP+ <=> 2-Oxoglutarate + CO2 + NADPH + H+ (R00267, EC 1.1.1.42). Catalysed by isocitrate dehydrogenase: NY08_5212.
NADP+ => NADPH. 6-Phospho-D-gluconate + NADP+ <=> D-Ribulose 5-phosphate + CO2 + NADPH + H+ (R01528, EC 1.1.1.44). Catalysed by 6-phosphogluconate dehydrogenase: NY08_934, NY08_3676.
NADP+ => NADPH. beta-D-Glucose 6-phosphate + NADP+ <=> D-Glucono-1,5-lactone 6-phosphate + NADPH + H+ (R02736, EC 1.1.1.363, 1.1.1.49). Catalysed by glucose-6-phosphate 1-dehydrogenase: NY08_4622, NY08_1317, NY08_1099.

Name of this pathway: Glutathione metabolism - Rhodococcus sp. B7740
KEGG pathway rhb00480
Class: Metabolism > Metabolism of other amino acids
